Terpenoid backbone biosynthesis in Bacteroides fragilis 638R
Subsystem of AGORA 1.03 Bacteroides fragilis 638R, a genome-scale metabolic model of Bacteroides fragilis 638R. It holds 15 reactions and 10 genes.

- Glyceraldehyde 3-phosphate + H+ + pyruvate → CO2 + 1-deoxy-D-xylulose 5-phosphate in the cytosol. 1-deoxy-D-xylulose 5-phosphate synthase (EC 2.2.1.7), encoded by 862962.26.peg.4354 or 862962.26.peg.874.
- 1-deoxy-D-xylulose 5-phosphate + H+ + NADPH ⇌ 2-C-methyl-D-erythritol 4-phosphate + NADP+ in the cytosol. 1-deoxy-D-xylulose reductoisomerase, reversible, encoded by 862962.26.peg.3656.
- 2-C-methyl-D-erythritol 4-phosphate + CTP + H+ → 4-(cytidine 5-diphospho)-2-C-methyl-D-erythritol + Diphosphate in the cytosol. 2-C-methyl-D-erythritol 4-phosphate cytidylyltransferase (EC 2.7.7.60), encoded by 862962.26.peg.3967.
- 4-(cytidine 5-diphospho)-2-C-methyl-D-erythritol + ATP → 2-phospho-4-(cytidine 5-diphospho)-2-C-methyl-D-erythritol + ADP + H+ in the cytosol. 4-(cytidine 5-diphospho)-2-C-methyl-D-erythritol kinase (EC 2.7.1.148), encoded by 862962.26.peg.2677.
- 2-phospho-4-(cytidine 5-diphospho)-2-C-methyl-D-erythritol → 2-C-methyl-D-erythritol 2,4-cyclodiphosphate + CMP in the cytosol. 2-C-methyl-D-erythritol 2,4-cyclodiphosphate synthase (EC 4.6.1.12), encoded by 862962.26.peg.4013.
- 2-C-methyl-D-erythritol 2,4-cyclodiphosphate + NADH → 1-hydroxy-2-methyl-2-(E)-butenyl 4-diphosphate + H2O + NAD+ in the cytosol. 2C-methyl-D-erythritol 2,4 cyclodiphosphate dehydratase, encoded by 862962.26.peg.4434.
- 1-hydroxy-2-methyl-2-(E)-butenyl 4-diphosphate + H+ + NADH → Dimethylallyl diphosphate + H2O + NAD+ in the cytosol. 1-hydroxy-2-methyl-2-(E)-butenyl 4-diphosphate reductase (dmpp) (EC 1.17.1.2), encoded by 862962.26.peg.3705.
- 1-hydroxy-2-methyl-2-(E)-butenyl 4-diphosphate + H+ + NADPH ⇌ Dimethylallyl diphosphate + H2O + NADP+ in the cytosol. 4-hydroxy-3-methylbut-2-enyl diphosphate reductase (NADP), reversible, encoded by 862962.26.peg.3705.
- 1-hydroxy-2-methyl-2-(E)-butenyl 4-diphosphate + H+ + NADH → H2O + Isopentenyl diphosphate + NAD+ in the cytosol. 1-hydroxy-2-methyl-2-(E)-butenyl 4-diphosphate reductase (ipdp) (EC 1.17.1.2), encoded by 862962.26.peg.3705.
- 2-trans,6-trans,10-trans-geranylgeranyl diphosphate(3-) + Isopentenyl diphosphate → all-trans-Pentaprenyl diphosphate + Diphosphate in the cytosol. geranylgeranyltranstransferase (EC 2.5.1.81), encoded by 862962.26.peg.91.
- Isopentenyl diphosphate + all-trans-Pentaprenyl diphosphate → all-trans-Hexaprenyl diphosphate + Diphosphate in the cytosol. trans-pentaprenyltranstransferase (EC 2.5.1.-), encoded by 862962.26.peg.91.
- all-trans-Hexaprenyl diphosphate + Isopentenyl diphosphate → all-trans-Heptaprenyl diphosphate + Diphosphate in the cytosol. trans-hexaprenyltranstransferase (EC 2.5.1.-), encoded by 862962.26.peg.91.
- all-trans-Heptaprenyl diphosphate + Isopentenyl diphosphate → all-trans-Octaprenyl diphosphate + Diphosphate in the cytosol. all-trans-Heptaprenyltransferase, encoded by 862962.26.peg.91.
- 7 Isopentenyl diphosphate + trans,trans,cis-Geranylgeranyl diphosphate → 7 Diphosphate + Undecaprenyl diphosphate in the cytosol. di-trans,poly-cis-Decaprenyl-diphosphate:isopentenyl-diphosphate, encoded by 862962.26.peg.529.
- 1-hydroxy-2-methyl-2-(E)-butenyl 4-diphosphate + H+ + NADPH → H2O + Isopentenyl diphosphate + NADP+ in the cytosol. isopentenyl-diphosphateNAD(P)+ oxidoreductase, encoded by 862962.26.peg.3705.